Galactose metabolism - Mannheimia haemolytica D153
KEGG pathway mhae00052
Organism: Mannheimia haemolytica D153 (Prokaryotes > Bacteria > other Gammaproteobacteria > Mannheimia)
Derived from the reference map by orthology, which does not show that the pathway is active here.
Class: Metabolism > Carbohydrate metabolism

Galactose degradation, Leloir pathway, galactose => alpha-D-glucose-1P (module M00632, complete in this genome):
(1) D-Galactose <=> alpha-D-Galactose (R10619, EC 5.1.3.3). Catalysed by aldose 1-epimerase: F382_11695.
(2) alpha-D-Galactose => alpha-D-Galactose 1-phosphate. ATP + alpha-D-Galactose <=> ADP + alpha-D-Galactose 1-phosphate (R01092, EC 2.7.1.6). Catalysed by galactokinase: F382_11700.
(3) alpha-D-Galactose 1-phosphate + UDP-glucose <=> UDP-alpha-D-galactose + D-Glucose 1-phosphate. UDP-glucose + alpha-D-Galactose 1-phosphate <=> D-Glucose 1-phosphate + UDP-alpha-D-galactose (R00955, EC 2.7.7.12). Catalysed by UDPglucose--hexose-1-phosphate uridylyltransferase: F382_11705.
(4) UDP-alpha-D-galactose <=> UDP-glucose. UDP-glucose <=> UDP-alpha-D-galactose (R00291, EC 5.1.3.2). Catalysed by UDP-glucose 4-epimerase: F382_11215.

Further reactions:
D-Tagatose 6-phosphate <=> D-Tagatose 1,6-bisphosphate. D-Tagatose 6-phosphate + ATP <=> D-Tagatose 1,6-bisphosphate + ADP (R03236, EC 2.7.1.11). Catalysed by 6-phosphofructokinase 1: F382_03485.
D-Tagatose 6-phosphate <=> D-Tagatose 1,6-bisphosphate. CTP + D-Tagatose 6-phosphate <=> CDP + D-Tagatose 1,6-bisphosphate (R03237, EC 2.7.1.11). Catalysed by 6-phosphofructokinase 1: F382_03485.
D-Tagatose 6-phosphate <=> D-Tagatose 1,6-bisphosphate. UTP + D-Tagatose 6-phosphate <=> UDP + D-Tagatose 1,6-bisphosphate (R03238, EC 2.7.1.11). Catalysed by 6-phosphofructokinase 1: F382_03485.
D-Tagatose 6-phosphate <=> D-Tagatose 1,6-bisphosphate. ITP + D-Tagatose 6-phosphate <=> IDP + D-Tagatose 1,6-bisphosphate (R03239, EC 2.7.1.11). Catalysed by 6-phosphofructokinase 1: F382_03485.
D-Galactose <=> D-Tagatose (R13545, EC 5.3.1.4). Catalysed by L-arabinose isomerase: F382_07940.
Lactose => alpha-D-Glucose + D-Galactose. Lactose + H2O <=> alpha-D-Glucose + D-Galactose (R01678, EC 3.2.1.23). Catalysed by beta-galactosidase: F382_06175.
Galactan => D-Galactose. Galactan + H2O <=> D-Galactose + Galactan (R01105, EC 3.2.1.23). Catalysed by beta-galactosidase: F382_06175.
Sucrose => D-Glucose + D-Fructose. Sucrose + H2O <=> D-Fructose + D-Glucose (R00801, EC 3.2.1.26). Catalysed by beta-fructofuranosidase: F382_09945.
Raffinose => Melibiose. Raffinose + H2O <=> Melibiose + D-Fructose (R02410, EC 3.2.1.26). Catalysed by beta-fructofuranosidase: F382_09945.
Stachyose => D-Gal alpha 1->6D-Gal alpha 1->6D-Glucose. Stachyose + H2O <=> D-Gal alpha 1->6D-Gal alpha 1->6D-Glucose + D-Fructose (R03635, EC 3.2.1.26). Catalysed by beta-fructofuranosidase: F382_09945.
D-Glucose 1-phosphate <=> UDP-glucose. UTP + D-Glucose 1-phosphate <=> Diphosphate + UDP-glucose (R00289, EC 2.7.7.9). Catalysed by UTP--glucose-1-phosphate uridylyltransferase: F382_01925.

Compounds on the reference map, across all species:
UDP-glucose; D-Glucose; UDP-alpha-D-galactose; D-Fructose 6-phosphate; Sucrose; D-Fructose; D-Glucose 1-phosphate; Glycerone phosphate; Glycerol; D-Glyceraldehyde 3-phosphate; D-Galactose; myo-Inositol; D-Mannose; Lactose; alpha-D-Glucose; alpha-D-Galactose 1-phosphate; Raffinose; D-Glyceraldehyde; alpha-D-Glucose 6-phosphate; D-Sorbitol; D-Tagatose; D-Galactonate; alpha-D-Galactose; D-Tagatose 6-phosphate; D-Galactose 6-phosphate; N-Acetyl-D-galactosamine; 2-Dehydro-3-deoxy-D-galactonate; alpha-D-Galactosyl-(1->3)-1D-myo-inositol; 2-Dehydro-3-deoxy-6-phospho-D-galactonate; Stachyose; Galactitol; D-Galactosamine; D-Galactono-1,5-lactone; D-Galactono-1,4-lactone; UDP-alpha-D-galactofuranose; D-Tagatose 1,6-bisphosphate; Lactose 6'-phosphate; Melibiitol; Epimelibiose; 3-beta-D-Galactosyl-sn-glycerol; Melibiose; D-Gal alpha 1->6D-Gal alpha 1->6D-Glucose; Galactan; Galactitol 1-phosphate; N-Acetyl-D-galactosamine 6-phosphate; D-Galactosamine 6-phosphate

Modules complete in this genome:
Galactose degradation, Leloir pathway, galactose => alpha-D-glucose-1P (M00632)
UDP-Gal biosynthesis, Gal => UDP-Gal (M00554)

Related pathways:
Glycolysis / Gluconeogenesis; Pentose phosphate pathway; Pentose and glucuronate interconversions; Fructose and mannose metabolism; Amino sugar and nucleotide sugar metabolism
